85963.7 (emmamglass/PATHGENN): Glycerophospholipid metabolism
Organism: Helicobacter pylori J99
15 reactions and 10 genes.
The model file names no subsystems; reactions are grouped by the subsystem or pathway that their identifiers have in BiGG, VMH, KEGG or MetaCyc, so a group may be only a fragment of its pathway.
Gene identifiers with a prefix, such as hmr:Hipma_0927, appear to be sequence matches in KEGG and can belong to other species.

1. Phosphatidylcholine phosphatidohydrolase, EC 3.1.4.4
   Lecithin + H2O <=> Choline + H+ + 1,2-diacyl-sn-glycerol 3-phosphate  (cytosol)
   Genes: hmr:Hipma_0927

2. Phosphatidylethanolamine phosphatidohydrolase, EC 3.1.4.4
   Phosphatidylethanolamine + H2O <=> 1,2-diacyl-sn-glycerol 3-phosphate + H+ + Aminoethanol  (cytosol)
   Genes: hmr:Hipma_0927

3. CDPdiacylglycerol phosphatidylhydrolase, EC 3.6.1.26
   CDP-diacylglycerol + H2O <=> CMP + 2 H+ + 1,2-diacyl-sn-glycerol 3-phosphate  (cytosol)
   Genes: hpj:jhp_0805

4. CTP:phosphatidate cytidyltransferase, EC 2.7.7.41
   CTP + 1,2-diacyl-sn-glycerol 3-phosphate <=> PPi + CDP-diacylglycerol  (cytosol)
   Genes: hpj:jhp_0201

5. CDPdiacylglycerol:sn-glycerol-3-phosphate 3-phosphatidyltransferase, EC 2.7.8.5
   Glycerol-3-phosphate + CDP-diacylglycerol <=> Phosphatidylglycerophosphate + CMP + H+  (cytosol)
   Genes: hpyi:K750_03725

6. Phosphatidylglycerophosphate phosphohydrolase, EC 3.1.3.27
   H2O + Phosphatidylglycerophosphate <=> Phosphate + Phosphatidylglycerol  (cytosol)
   Genes: hpj:jhp_0674

7. cardiolipin synthase, EC 2.7.8.-
   2 Phosphatidylglycerol <=> Glycerol + Cardiolipin  (cytosol)
   Genes: chiz:HQ393_05990

8. Phosphatidylcholine 2-acylhydrolase, EC 3.1.1.4
   H2O + Lecithin <=> 2-Lysolecithin + Fatty acid + H+  (cytosol)
   Genes: hpa:HPAG1_0475

9. Phosphatidylcholine 1-acylhydrolase, EC 3.1.1.32
   H2O + Lecithin <=> 3-Lysolecithin + H+ + Fatty acid  (cytosol)
   Genes: hpa:HPAG1_0475

10. Phosphatidylserine 1-acylhydrolase, EC 3.1.1.32
   ps_BS + H2O <=> 2-Acyl-sn-glycero-3-phosphoserine + Carboxylic acid + H+  (cytosol)
   Genes: hpa:HPAG1_0475

11. Phosphatidylethanolamine 2-acylhydrolase, EC 3.1.1.4
   H2O + Phosphatidylethanolamine <=> L-2-Lysophosphatidylethanolamine + Carboxylic acid + H+  (cytosol)
   Genes: hpa:HPAG1_0475

12. Phosphatidylethanolamine 1-acylhydrolase, EC 3.1.1.32
   H2O + Phosphatidylethanolamine <=> L-1-Lysophosphatidylethanolamine + Carboxylic acid + H+  (cytosol)
   Genes: hpa:HPAG1_0475

13. 1.1.1.8-RXN, EC 1.1.1.94
   NAD + Glycerol-3-phosphate <=> NADH + H+ + Glycerone-phosphate  (cytosol)
   Genes: hpj:jhp_0895

14. Glycerol-3-Phosphate Dehydrogenase (Nad(P)+)-(Nadp), EC 1.1.1.94
   NADP + Glycerol-3-phosphate <=> NADPH + H+ + Glycerone-phosphate  (cytosol)
   Genes: hpj:jhp_0895

15. Phsophatidyl-L-serine carboxy-lyase, EC 4.1.1.65
   H+ + ps_BS <=> CO2 + Phosphatidylethanolamine  (cytosol)
   Genes: hpj:jhp_1275 or lbj:LBJ_1632

Genes: hmr:Hipma_0927, hpa:HPAG1_0475, hpj:jhp_0805, hpyi:K750_03725, hpj:jhp_0674, hpj:jhp_0201, hpj:jhp_0895, hpj:jhp_1275, lbj:LBJ_1632, chiz:HQ393_05990